MetaCyc:L-isoleucine degradation I in an organism or community that the file does not name
Subsystem of Model Exported from COBRA Toolbox (emilpaulitz/PCM), a genome-scale metabolic model of an organism or community that the file does not name. It holds 4 reactions and 14 genes.

1. L-Isoleucine:2-oxoglutarate aminotransferase, EC 2.6.1.42
   alpha-Ketoglutarate, 2-Oxoglutarate + H+, proton + L-Isoleucine <=> Glutamate + (S)-3-Methyl-2-oxopentanoic acid  (chloroplast)
   Genes: LOC117837337

2. (S)-3-methyl-2-oxopentanoate:NAD+ 2-oxidoreductase (CoA-methylbutanoylating), EC 1.2.1.25
   NAD+ + CoA + 3 H+, proton + (S)-3-Methyl-2-oxopentanoic acid <=> NADH + CO2, carbon dioxide + (S)-2-Methylbutanoyl-CoA  (chloroplast)
   Genes: lcl_NC_028075.1_prot_YP_009172148.1_30 or lcl_NC_048269.1_prot_XP_034602259.1_3345 or lcl_NC_048269.1_prot_XP_034602260.1_3346 or lcl_NC_048271.1_prot_XP_034575477.1_474
   Note: Evidence and GPR from Uniprot or BRENDA

3. (2S,3S)-3-hydroxy-2-methylbutanoyl-CoA hydro-liase, EC 4.2.1.17
   (2S,3S)-3-Hydroxy-2-methylbutanoyl-CoA <=> H2O, water + 2-Methylbut-2-enoyl-CoA  (chloroplast)
   Genes: Naga_100220g12 or Naga_100034g21 or Naga_100466g3 or Naga_100113g7 or Naga_100196g7 or Naga_100268g10 or Naga_100001g38 or Naga_100006g36 or Naga_100006g32
   Note: Evidence and GPR from Uniprot or BRENDA

4. acetyl-CoA:propanoyl-CoA 2-C-acetyltransferase;, EC 2.3.1.16, 2.3.1.9
   [FA0705] CoA 2:0 [Acetyl coenzyme A] + Propanoyl-CoA <=> CoA + 2-Methylacetoacetyl-CoA  (chloroplast)
   Note: Evidence and GPR from Uniprot or BRENDA

Genes: LOC117837337, lcl_NC_028075.1_prot_YP_009172148.1_30, lcl_NC_048269.1_prot_XP_034602259.1_3345, lcl_NC_048269.1_prot_XP_034602260.1_3346, lcl_NC_048271.1_prot_XP_034575477.1_474, Naga_100220g12, Naga_100034g21, Naga_100466g3, Naga_100113g7, Naga_100196g7, Naga_100268g10, Naga_100001g38, Naga_100006g36, Naga_100006g32